One subsystem of AAA027L06 (celawson87/reverseEcology), a genome-scale metabolic model of an organism or community that the file does not name: 13 reactions and 11 genes.
The model file names no subsystems; reactions are grouped by the subsystem or pathway that their identifiers have in BiGG, VMH, KEGG or MetaCyc, so a group may be only a fragment of its pathway.

1. serine O-acetyltransferase, EC 2.3.1.30
   Acetyl-CoA + L-Serine => CoA + O-Acetyl-L-serine  (cytosol)
   Genes: AAA027L06_CDS_496

2. O3-Acetyl-L-serine acetate-lyase (adding hydrogen sulfide), EC 2.5.1.47, 2.5.1.65
   H2S + O-Acetyl-L-serine => Acetate + H+ + L-Cysteine  (cytosol)
   Genes: AAA027L06_CDS_497

3. O-Acetyl-L-homoserine succinate-lyase (adding cysteine), EC 2.5.1.48
   L-Cysteine + O-Acetyl-L-homoserine <=> Acetate + H+ + Cystathionine  (cytosol)
   Genes: AAA027L06_CDS_55

4. Acetyl-CoA:L-homoserine O-acetyltransferase, EC 2.3.1.31
   Acetyl-CoA + L-Homoserine => CoA + O-Acetyl-L-homoserine  (cytosol)
   Genes: AAA027L06_CDS_654

5. O-Acetyl-L-homoserine acetate-lyase (adding methanethiol)
   H2S2O3 + O-Acetyl-L-homoserine + trdrd => Acetate + Sulfite + Homocysteine + trdox  (cytosol)
   Genes: AAA027L06_CDS_655

6. 5-Methyltetrahydrofolate:L-homocysteine S-methyltransferase, EC 2.1.1.13
   Homocysteine + 5-Methyltetrahydrofolate <=> L-Methionine + Tetrahydrofolate  (cytosol)
   Genes: AAA027L06_CDS_105 or AAA027L06_CDS_1029

7. ATP:L-methione S-adenosyltransferase, EC 2.5.1.6
   H2O + ATP + L-Methionine => Phosphate + PPi + S-Adenosyl-L-methionine  (cytosol)
   Genes: AAA027L06_CDS_1200

8. S-Adenosyl-L-methionine:L-homocysteine S-methyltransferase, EC 2.1.1.10
   S-Adenosyl-L-methionine + Homocysteine => S-Adenosyl-homocysteine + L-Methionine + H+  (cytosol)
   Genes: AAA027L06_CDS_466

9. S-Adenosyl-L-homocysteine hydrolase, EC 3.3.1.1
   H2O + S-Adenosyl-homocysteine <=> Homocysteine + Adenosine  (cytosol)
   Genes: AAA027L06_CDS_43

10. L-methionine:oxidized-thioredoxin S-oxidoreductase, EC 1.8.4.13, 1.8.4.14
   H2O + L-Methionine + trdox <=> L-Methionine S-oxide + trdrd  (cytosol)
   Genes: AAA027L06_CDS_53

11. O-Acetyl-L-homoserine acetate-lyase (adding methanethiol), EC 2.5.1.49, 4.2.99.10
   H2S + O-Acetyl-L-homoserine => Acetate + H+ + Homocysteine  (cytosol)
   Genes: AAA027L06_CDS_655

12. O-Succinyl-L-homoserine succinate-lyase (adding cysteine), EC 2.5.1.48, 4.3.1.-
   H2O + O-Succinyl-L-homoserine => NH3 + Succinate + H+ + 2-Oxobutyrate  (cytosol)
   Genes: AAA027L06_CDS_55

13. O-Succinyl-L-homoserine succinate-lyase (adding cysteine), EC 2.5.1.-, 2.5.1.48
   H2S + O-Succinyl-L-homoserine => Succinate + H+ + Homocysteine  (cytosol)
   Genes: AAA027L06_CDS_655

Genes: AAA027L06_CDS_655, AAA027L06_CDS_55, AAA027L06_CDS_497, AAA027L06_CDS_105, AAA027L06_CDS_1029, AAA027L06_CDS_496, AAA027L06_CDS_654, AAA027L06_CDS_1200, AAA027L06_CDS_43, AAA027L06_CDS_466, AAA027L06_CDS_53

Subsystem: Cysteine and methionine metabolism